EMBL GEMs Leuconostoc mesenteroides subsp mesenteroides ATCC 8293: Cofactor and Prosthetic Group Biosynthesis
Organism: Leuconostoc mesenteroides subsp mesenteroides ATCC 8293
66 reactions and 49 genes.
The model file names no subsystems; reactions are grouped by the subsystem or pathway that their identifiers have in BiGG, VMH, KEGG or MetaCyc, so a group may be only a fragment of its pathway.

1. 3,4-Dihydroxy-2-butanone-4-phosphate synthase, EC 4.1.99.12
   D-Ribulose 5-phosphate → 3,4-dihydroxy-2-butanone 4-phosphate + Formate + H+  (cytosol)
   Genes: WP_011679598.1

2. Riboflavin synthase, EC 2.5.1.78
   4-(1-D-Ribitylamino)-5-aminouracil + 3,4-dihydroxy-2-butanone 4-phosphate → 6,7-Dimethyl-8-(1-D-ribityl)lumazine + 2 H2O + Phosphate  (cytosol)
   Genes: WP_011679597.1 or WP_011679599.1 or (WP_011679597.1 and WP_011679599.1)

3. Riboflavin synthase, EC 2.5.1.9
   2 6,7-Dimethyl-8-(1-D-ribityl)lumazine → 4-(1-D-Ribitylamino)-5-aminouracil + Riboflavin  (cytosol)
   Genes: WP_011679597.1 or WP_011679599.1 or (WP_011679597.1 and WP_011679599.1)

4. Riboflavin kinase, EC 2.7.1.26
   ATP + Riboflavin → ADP + FMN + H+  (cytosol)
   Genes: WP_011680050.1

5. FMN adenylyltransferase, EC 2.7.7.2
   ATP + FMN + H+ → FAD + Diphosphate  (cytosol)
   Genes: WP_011680050.1

6. FMN reductase, EC 1.5.1.42
   FMN + H+ + NADH → Reduced FMN + NAD+  (cytosol)
   Genes: WP_004164145.1 or WP_010292669.1

7. FMN reductase, EC 1.5.1.39
   FMN + H+ + NADPH → Reduced FMN + NADP+  (cytosol)
   Genes: WP_004164145.1

8. Dihydrofolate synthase, EC 6.3.2.17
   ATP + Dihydropteroate + L-Glutamate → ADP + 7,8-Dihydrofolate + H+ + Phosphate  (cytosol)
   Genes: WP_011679301.1 or WP_011679522.1

9. Dihydrofolate reductase, EC 1.5.1.3
   7,8-Dihydrofolate + H+ + NADPH ⇌ NADP+ + 5,6,7,8-Tetrahydrofolate  (cytosol)
   Genes: WP_011679544.1

10. Glutathione oxidoreductase, EC 1.8.1.7
   Oxidized glutathione + H+ + NADPH ⇌ 2 Reduced glutathione + NADP+  (cytosol)
   Genes: WP_011679582.1 or WP_011679769.1

11. Formaldehyde glutathione ligase (spontaneous), EC 4.4.1.22
   Formaldehyde + Reduced glutathione ⇌ Hydroxymethylglutathione  (cytosol)
   Genes: none (spontaneous)

12. Formaldehyde dehydrogenase, EC 1.1.1, 1.1.1.284
   Hydroxymethylglutathione + NAD+ ⇌ S-Formylglutathione + H+ + NADH  (cytosol)

13. S-Formylglutathione hydralase, EC 3.1.2.12
   S-Formylglutathione + H2O → Formate + Reduced glutathione + H+  (cytosol)
   Genes: WP_011680162.1

14. GTP cyclohydrolase I, EC 3.5.4.16
   GTP + H2O → 2-Amino-4-hydroxy-6-(erythro-1,2,3-trihydroxypropyl)dihydropteridine triphosphate + Formate + H+  (cytosol)

15. Dihydroneopterin triphosphate pyrophosphatase, EC 3.6.1.67
   2-Amino-4-hydroxy-6-(erythro-1,2,3-trihydroxypropyl)dihydropteridine triphosphate + H2O → Dihydroneopterin monophosphate + H+ + Diphosphate  (cytosol)
   Genes: WP_010294717.1 or WP_011680508.1

16. Dihydroneopterin monophosphate dephosphorylase, EC 3.6.1.-
   Dihydroneopterin monophosphate + H2O → Dihydroneopterin + Phosphate  (cytosol)
   Genes: WP_011680508.1

17. GTP cyclohydrolase II (25drapp), EC 3.5.4.25
   GTP + 3 H2O → 2,5-Diamino-6-(ribosylamino)-4-(3H)-pyrimidinone 5'-phosphate + Formate + 2 H+ + Diphosphate  (cytosol)
   Genes: WP_011679598.1

18. Diaminohydroxyphosphoribosylaminopryrimidine deaminase (25drapp), EC 3.5.4.26
   2,5-Diamino-6-(ribosylamino)-4-(3H)-pyrimidinone 5'-phosphate + H+ + H2O → 5-Amino-6-(5'-phosphoribosylamino)uracil + Ammonium  (cytosol)
   Genes: WP_011679596.1

19. 5-amino-6-(5-phosphoribosylamino)uracil reductase, EC 1.1.1.193
   5-Amino-6-(5'-phosphoribosylamino)uracil + H+ + NADPH → 5-Amino-6-(5'-phosphoribitylamino)uracil + NADP+  (cytosol)
   Genes: WP_011679596.1 or (WP_011679597.1 and WP_011679599.1)

20. Pyrimidine phosphatase, EC 3.1.3.-
   5-Amino-6-(5'-phosphoribitylamino)uracil + H2O → 4-(1-D-Ribitylamino)-5-aminouracil + Phosphate  (cytosol)
   Genes: WP_011679597.1 and WP_011679599.1

21. GTP diphosphokinase, EC 2.7.6.5
   ATP + GTP → AMP + Guanosine 3'-diphosphate 5'-triphosphate + H+  (cytosol)
   Genes: WP_004164333.1 or WP_041775247.1

22. Guanosine 3'-diphosphate 5'-triphosphate 3'-diphosphatase, EC 3.1.7.2
   Guanosine 3'-diphosphate 5'-triphosphate + H2O → GTP + Diphosphate  (cytosol)

23. Hydroxyethylthiazole kinase, EC 2.7.1.50
   4-Methyl-5-(2-hydroxyethyl)-thiazole + ATP → 4-Methyl-5-(2-phosphoethyl)-thiazole + ADP + H+  (cytosol)
   Genes: WP_011679325.1 or WP_011679697.1

24. Thiamine-phosphate diphosphorylase, EC 2.5.1.3
   2-Methyl-4-amino-5-hydroxymethylpyrimidine diphosphate + 4-Methyl-5-(2-phosphoethyl)-thiazole + H+ → Diphosphate + Thiamin monophosphate  (cytosol)
   Genes: WP_011679326.1 or WP_011679327.1 or WP_011679893.1

25. Thiamine-phosphate kinase, EC 2.7.4.16
   ATP + Thiamin monophosphate → ADP + Thiamine diphosphate  (cytosol)

26. 2-oxoglutarate decarboxylase, EC 4.1.1.71
   2-Oxoglutarate + H+ + Thiamine diphosphate → CO2 + Succinate semialdehyde-thiamin diphosphate anion  (cytosol)

27. 2-succinyl-6-hydroxy-2,4-cyclohexadiene 1-carboxylate synthase
   Isochorismate + Succinate semialdehyde-thiamin diphosphate anion → 2-Succinyl-6-hydroxy-2,4-cyclohexadiene-1-carboxylate + Pyruvate + Thiamine diphosphate  (cytosol)
   Genes: WP_011679539.1

28. O-succinylbenzoate-CoA synthase, EC 4.2.1.113
   2-Succinyl-6-hydroxy-2,4-cyclohexadiene-1-carboxylate → H2O + O-Succinylbenzoate  (cytosol)
   Genes: WP_011679541.1

29. O-succinylbenzoate-CoA ligase, EC 6.2.1.26
   ATP + CoA + O-Succinylbenzoate → AMP + Diphosphate + O-Succinylbenzoyl-CoA  (cytosol)
   Genes: WP_011680537.1

30. Naphthoate synthase, EC 4.1.3.36
   O-Succinylbenzoyl-CoA → CoA + 1,4-Dihydroxy-2-naphthoate  (cytosol)
   Genes: WP_011679033.1

31. 1,4-dihydroxy-2-naphthoate octaprenyltransferase
   1,4-Dihydroxy-2-naphthoate + All-trans-Octaprenyl diphosphate → 2-Demethylmenaquinone 8 + CO2 + H+ + Diphosphate  (cytosol)
   Genes: WP_010281711.1

32. S-adenosylmethione:2-demethylmenaquinone methyltransferase
   2-Demethylmenaquinone 8 + S-Adenosyl-L-methionine → S-Adenosyl-L-homocysteine + H+ + Menaquinone 8  (cytosol)

33. Acidphosphatase, EC 3.1.3.2
   2 H2O + Thiamine diphosphate → H+ + 2 Phosphate + Thiamin  (cytosol)

34. Hydroxymethylpyrimidine kinase (ATP), EC 2.7.1.49
   4-Amino-5-hydroxymethyl-2-methylpyrimidine + ATP → 4-Amino-2-methyl-5-phosphomethylpyrimidine + ADP + H+  (cytosol)
   Genes: WP_011679071.1 or WP_011679326.1

35. Phosphomethylpyrimidine kinase, EC 2.7.4.7
   4-Amino-2-methyl-5-phosphomethylpyrimidine + ATP → 2-Methyl-4-amino-5-hydroxymethylpyrimidine diphosphate + ADP  (cytosol)
   Genes: WP_011679071.1 or WP_011679326.1

36. 2-Methyl-4-amino-5-hydroxymethylpyrimidine diphosphatase
   2-Methyl-4-amino-5-hydroxymethylpyrimidine diphosphate + H2O → 4-Amino-2-methyl-5-phosphomethylpyrimidine + H+ + Phosphate  (cytosol)
   Genes: WP_010285656.1

37. Isochorismate synthase, EC 5.4.4.2
   Chorismate ⇌ Isochorismate  (cytosol)
   Genes: WP_011679538.1

38. Isopentenyl-diphosphate D-isomerase, EC 5.3.3.2
   Isopentenyl diphosphate ⇌ Dimethylallyl diphosphate  (cytosol)
   Genes: WP_011680080.1

39. Dimethylallyltranstransferase, EC 2.5.1.1
   Dimethylallyl diphosphate + Isopentenyl diphosphate → Geranyl diphosphate + Diphosphate  (cytosol)
   Genes: WP_011680256.1

40. Geranyltranstransferase, EC 2.5.1.10
   Geranyl diphosphate + Isopentenyl diphosphate → Farnesyl diphosphate + Diphosphate  (cytosol)
   Genes: WP_011679792.1 or WP_011680256.1

41. Octaprenyl pyrophosphate synthase, EC 2.5.1.90
   Farnesyl diphosphate + 5 Isopentenyl diphosphate → All-trans-Octaprenyl diphosphate + 5 Diphosphate  (cytosol)

42. 3-methyl-2-oxobutanoate hydroxymethyltransferase, EC 2.1.2.11
   3-Methyl-2-oxobutanoate + H2O + 5,10-Methylenetetrahydrofolate → 2-Dehydropantoate + 5,6,7,8-Tetrahydrofolate  (cytosol)

43. 2-dehydropantoate 2-reductase, EC 1.1.1.169
   2-Dehydropantoate + H+ + NADPH → NADP+ + (R)-Pantoate  (cytosol)
   Genes: WP_041775202.1

44. Pantothenate synthase, EC 6.3.2.1
   Beta-Alanine + ATP + (R)-Pantoate → AMP + H+ + (R)-Pantothenate + Diphosphate  (cytosol)

45. Pantothenate kinase, EC 2.7.1.33
   ATP + (R)-Pantothenate → D-4'-Phosphopantothenate + ADP + H+  (cytosol)
   Genes: WP_010284953.1

46. Phosphopantothenate-cysteine ligase, EC 6.3.2.5
   D-4'-Phosphopantothenate + CTP + L-Cysteine → N-((R)-4-Phosphopantothenoyl)-L-cysteine + CMP + H+ + Diphosphate  (cytosol)
   Genes: WP_011679941.1

47. Phosphopantothenoylcysteine decarboxylase, EC 4.1.1.36
   N-((R)-4-Phosphopantothenoyl)-L-cysteine + H+ → CO2 + Pantetheine 4'-phosphate  (cytosol)
   Genes: WP_011679941.1

48. Pantetheine-phosphate adenylyltransferase, EC 2.7.7.3
   ATP + H+ + Pantetheine 4'-phosphate → Dephospho-CoA + Diphosphate  (cytosol)
   Genes: WP_010290182.1

49. Dephospho-CoA kinase, EC 2.7.1.24
   ATP + Dephospho-CoA → ADP + CoA + H+  (cytosol)
   Genes: WP_011679361.1

50. NAD diphosphatase, EC 3.6.1.9
   H2O + NAD+ → AMP + 2 H+ + NMN  (cytosol)
   Genes: WP_011679393.1

51. Nicotinamide-nucleotide adenylyltransferase, EC 2.7.7.18
   ATP + H+ + NMN → NAD+ + Diphosphate  (cytosol)
   Genes: WP_002815228.1 or WP_011680342.1

52. NAD kinase, EC 2.7.1.23
   ATP + NAD+ → ADP + H+ + NADP+  (cytosol)
   Genes: WP_011679477.1

53. NADP phosphatase, EC 3.1.3.-
   H2O + NADP+ → NAD+ + Phosphate  (cytosol)

54. NAD synthase (nh3), EC 6.3.1.5
   ATP + Deamino-NAD+ + Ammonium → AMP + H+ + NAD+ + Diphosphate  (cytosol)
   Genes: WP_011680207.1

55. Nicotinamidase, EC 3.5.1.19
   H2O + Nicotinamide → Nicotinate + Ammonium  (cytosol)
   Genes: WP_011679230.1

56. Ribosylnicotinamide kinase, EC 2.7.1.22
   ATP + N Ribosylnicotinamide C11H15N2O5 → ADP + H+ + NMN  (cytosol)
   Genes: WP_002815228.1

57. 4-Hydroxy-L-threonine kinase, EC 2.7.1
   4-Hydroxy-L-threonine + ATP → ADP + H+ + O-Phospho-4-hydroxy-L-threonine  (cytosol)

58. 4-Hydroxy-L-threonine synthase, EC 4.2.3.1
   H2O + O-Phospho-4-hydroxy-L-threonine → 4-Hydroxy-L-threonine + Phosphate  (cytosol)
   Genes: WP_011679565.1

59. D-alanine transaminase
   D-Alanine + Pyridoxal 5'-phosphate → Pyridoxamine 5'-phosphate + Pyruvate  (cytosol)
   Genes: WP_011679566.1

60. Hypothetical enyme, EC 3.1.3.74
   H2O + Pyridoxamine 5'-phosphate → Phosphate + Pyridoxamine  (cytosol)
   Genes: WP_011679035.1

61. Pyridoxamine 5'-phosphate oxidase, EC 1.4.3.5
   H2O + O2 + Pyridoxamine 5'-phosphate → Hydrogen peroxide + Ammonium + Pyridoxal 5'-phosphate  (cytosol)

62. Alanine transaminase
   L-Alanine + Pyridoxal 5'-phosphate → Pyridoxamine 5'-phosphate + Pyruvate  (cytosol)
   Genes: WP_011679566.1

63. Pyridoxal 5-phosphate phosphatase, EC 3.1.3.74
   H2O + Pyridoxal 5'-phosphate → Phosphate + Pyridoxal  (cytosol)
   Genes: WP_010285656.1 or WP_010289308.1 or WP_011679035.1 or WP_011679368.1

64. Pyridoxal kinase, EC 2.7.1.35
   ATP + Pyridoxal → ADP + H+ + Pyridoxal 5'-phosphate  (cytosol)

65. Pyridoxine 5-phosphate phosphatase, EC 3.1.3.74
   H2O + Pyridoxine 5'-phosphate → Phosphate + Pyridoxine  (cytosol)
   Genes: WP_010289308.1 or WP_011679035.1

66. Pyridoxine kinase, EC 2.7.1.35
   ATP + Pyridoxine → ADP + H+ + Pyridoxine 5'-phosphate  (cytosol)

Genes: WP_010285656.1, WP_011679565.1, WP_011679566.1, WP_011679596.1, WP_011679597.1, WP_011679599.1, WP_011679598.1, WP_011679544.1, WP_011679301.1, WP_011679522.1, WP_010281711.1, WP_011680256.1, WP_011680508.1, WP_010294717.1, WP_011679361.1, WP_041775202.1, WP_011680050.1, WP_004164145.1, WP_010292669.1, WP_011679792.1, WP_011679582.1, WP_011679769.1, WP_004164333.1, WP_041775247.1, WP_011679325.1, WP_011679697.1, WP_011679071.1, WP_011679326.1, WP_011679035.1, WP_011679538.1, WP_011680080.1, WP_011679393.1, WP_011679477.1, WP_011680207.1, WP_002815228.1, WP_011680342.1, WP_011679230.1, WP_011679033.1, WP_010289308.1, WP_010284953.1, WP_011679941.1, WP_010290182.1, WP_011679368.1, WP_011680162.1, WP_011679539.1, WP_011680537.1, WP_011679541.1, WP_011679327.1, WP_011679893.1